Cardiolipin Biosynthesis CL(12:0/16:0/18:2(9Z,11Z)/18:2(9Z,11Z)) (SMP0190681)

Organism: Homo sapiens
Category: Metabolite Pathway / Metabolic

Reactions among these elements
1. Dihydroxyacetone phosphate + NADH => Glycerol 3-phosphate + NAD; catalysed by Glycerol-3-phosphate dehydrogenase [NAD(+)], cytoplasmic (GPD1)
2. Lauroyl-CoA + Glycerol 3-phosphate => Coenzyme A + LysoPA(12:0/0:0); catalysed by Glycerol-3-phosphate acyltransferase (GPAM), glycerol-3-phosphate acyltransferase

Proteins
Glycerol-3-phosphate dehydrogenase [NAD(+)], cytoplasmic (GPD1, P21695); 1-Acyl-sn-glycerol-3-phosphate acyltransferase epsilon (AGPAT5, Q9NUQ2); Phosphatidate cytidylyltransferase 2 (CDS2, O95674); CDP-diacylglycerol--glycerol-3-phosphate 3-phosphatidyltransferase, mitochondrial (PGS1, Q32NB8); Phosphatidylglycerophosphatase and protein-tyrosine phosphatase 1 (PTPMT1, Q8WUK0); Cardiolipin synthase (CRLS1, Q9UJA2); Glycerol-3-phosphate acyltransferase

Genes in the diagram
GPAM

Metabolites
CDP-DG(12:0/16:0); CDP-DG(18:2(9Z,11Z)/18:2(9Z,11Z)); Coenzyme A; Cytidine monophosphate; Cytidine triphosphate; Dihydroxyacetone phosphate; Glycerol 3-phosphate; Hydrogen Ion; Lauroyl-CoA; LysoPA(12:0/0:0); NAD; NADH; PA(12:0/16:0); PG(16:0/16:0); PGP(12:0/16:0); Phosphate; Pyrophosphate; Water

Summary
Cardiolipin (CL) is an important component of the inner mitochondrial membrane where it constitutes about 20% of the total lipid composition. It is essential for the optimal function of numerous enzymes that are involved in mitochondrial energy metabolism (Wikipedia). Cardiolipin biosynthesis occurs mainly in the mitochondria, but there also exists an alternative synthesis route for CDP-diacylglycerol that takes place in the endoplasmic reticulum. This second route may supplement this pathway. All membrane-localized enzymes are coloured dark green in the image. First, dihydroxyacetone phosphate (or glycerone phosphate) from glycolysis is used by the cytosolic enzyme glycerol-3-phosphate dehydrogenase [NAD(+)] to synthesize sn-glycerol 3-phosphate. Second, the mitochondrial outer membrane enzyme glycerol-3-phosphate acyltransferase esterifies an acyl-group to the sn-1 position of sn-glycerol 3-phosphate to form 1-acyl-sn-glycerol 3-phosphate (lysophosphatidic acid or LPA). Third, the enzyme 1-acyl-sn-glycerol-3-phosphate acyltransferase converts LPA into phosphatidic acid (PA or 1,2-diacyl-sn-glycerol 3-phosphate) by esterifying an acyl-group to the sn-2 position of the glycerol backbone. PA is then transferred to the inner mitochondrial membrane to continue cardiolipin synthesis. Fourth, magnesium-dependent phosphatidate cytidylyltransferase catalyzes the conversion of PA into CDP-diacylglycerol. Fifth, CDP-diacylglycerol--glycerol-3-phosphate 3-phosphatidyltransferase synthesizes phosphatidylglycerophosphate (PGP). Sixth, phosphatidylglycerophosphatase and protein-tyrosine phosphatase dephosphorylates PGP to form phosphatidylglycerol (PG). Last, cardiolipin synthase catalyzes the synthesis of cardiolipin by transferring a phosphatidyl group from a second CDP-diacylglycerol to PG. It requires a divalent metal cation cofactor.

References
PMID 16678169, PMID 21173190, PMID 22409430, PMID 18238778, PMID 16460752, PMID 24549054, PMID 7772607, PMID 14702039, PMID 17974005